Phenylalanine metabolism in Mycobacterium abscessus 4S 0726 RB
Subsystem of AGORA2 Mycobacterium abscessus 4S 0726 RB, a genome-scale metabolic model of Mycobacterium abscessus 4S 0726 RB, version 2.01. It holds 21 reactions and 27 genes.
Reactions are grouped by the subsystem they have in other AGORA2 strains.

1. 3-hydroxycinnamate hydroxylase, EC 1.14.13.-
   3-hydroxycinnamic acid + H+ + NADH + O2 → 2,3-dihydroxicinnamic acid + H2O + NAD+  (cytoplasm)
   Genes: HK00_RS14235

2. 2,3-dihydroxycinnamate 1,2-dioxygenase, EC 1.13.11.16
   2,3-dihydroxicinnamic acid + O2 → H+ + 2-hydroxy-6-ketononatrienedioate  (cytoplasm)
   Genes: HK00_RS04995

3. 3-(3-hydroxy-phenyl)propionate hydroxylase, EC 1.14.13.-
   3-(3-hydroxy-phenyl)propionate + H+ + NADH + O2 → 3-(2,3-Dihydroxyphenyl)propanoate + H2O + NAD+  (cytoplasm)
   Genes: HK00_RS14235

4. 2,3-dihydroxypheylpropionate 1,2-dioxygenase, EC 1.13.11.16
   3-(2,3-Dihydroxyphenyl)propanoate + O2 → H+ + 2-Hydroxy-6-oxonona-2,4-diene-1,9-dioate  (cytoplasm)
   Genes: HK00_RS04995

5. 3-deoxy-D-arabino-heptulosonate 7-phosphate synthetase, EC 4.1.2.15
   D-Erythrose 4-phosphate + H2O + Phosphoenolpyruvate → 2-Dehydro-3-deoxy-D-arabino-heptonate 7-phosphate + phosphate  (cytoplasm)
   Genes: unknown gene and HK00_RS16750 and unknown gene

6. 3-dehydroquinate synthase, EC 4.2.3.4
   2-Dehydro-3-deoxy-D-arabino-heptonate 7-phosphate → 3-Dehydroquinate + phosphate  (cytoplasm)
   Genes: HK00_RS12955

7. 3-dehydroquinate dehydratase, irreversible, EC 4.2.1.10
   3-Dehydroquinate → 3-Dehydroshikimate + H2O  (cytoplasm)
   Genes: HK00_RS12960

8. shikimate dehydrogenase, EC 1.1.1.25
   3-Dehydroshikimate + H+ + NADPH ⇌ NADP+ + Shikimate  (cytoplasm)
   Genes: HK00_RS12920

9. shikimate kinase, EC 2.7.1.71
   ATP + Shikimate → ADP + H+ + Shikimate 5-phosphate  (cytoplasm)
   Genes: 1001727.3.2085_1.peg

10. 3-phosphoshikimate 1-carboxyvinyltransferase, EC 2.5.1.19
   Phosphoenolpyruvate + Shikimate 5-phosphate ⇌ 5-O-(1-Carboxyvinyl)-3-phosphoshikimate + phosphate  (cytoplasm)
   Genes: 1001727.3.2886.peg

11. chorismate synthase, EC 4.2.3.5
   5-O-(1-Carboxyvinyl)-3-phosphoshikimate → chorismate + phosphate  (cytoplasm)
   Genes: 1001727.3.2086_9.peg

12. chorismate mutase, EC 5.4.99.5
   chorismate → Prephenate  (cytoplasm)
   Genes: 1001727.3.468_10.peg

13. L-arogenate:2-oxoglutarate aminotransferase, EC 2.6.1.57
   L-Arogenate + Oxaloacetate ⇌ L-aspartate + Prephenate  (cytoplasm)
   Genes: 1001727.3.1412_17.peg or 1001727.3.1913_20.peg or 1001727.3.259_21.peg or 1001727.3.2645_21.peg or 1001727.3.2898_21.peg or 1001727.3.292_21.peg or 1001727.3.3659_21.peg or 1001727.3.4484_21.peg or 1001727.3.4507_17.peg or 1001727.3.757_21.peg

14. prephenate dehydratase, EC 4.2.1.51
   H+ + Prephenate → CO2 + H2O + keto-phenylpyruvate  (cytoplasm)
   Genes: 1001727.3.4419_13.peg

15. Phenylalanine Transaminase, EC 2.6.1.1, 2.6.1.42, 2.6.1.5, 2.6.1.57, 2.6.1.58, 2.6.1.9
   2-Oxoglutarate + L-phenylalanine ⇌ L-glutamate + keto-phenylpyruvate  (cytoplasm)
   Genes: 1001727.3.1412_17.peg or 1001727.3.1913_20.peg or 1001727.3.259_21.peg or 1001727.3.2645_21.peg or 1001727.3.2898_21.peg or 1001727.3.292_21.peg or 1001727.3.3659_21.peg or 1001727.3.4484_21.peg or 1001727.3.4507_17.peg or 1001727.3.757_21.peg

16. 2,3-dihydroxycinnamate dehydrogenase, EC 1.3.1.87
   cis-3-(3-carboxyethenyl)-3,5-cyclohexadiene-1,2-diol + NAD+ → 2,3-dihydroxicinnamic acid + H+ + NADH  (cytoplasm)
   Genes: HK00_RS05030

17. Melilotate 3-monooxygenase, EC 1.14.13.4
   H+ + Melilotate + NADH + O2 → 3-(2,3-Dihydroxyphenyl)propanoate + H2O + NAD+  (cytoplasm)
   Genes: HK00_RS14235

18. 2-oxopent-4-enoate hydratase, EC 4.2.1.80
   H2O + 2-Oxopent-4-enoate → 4-Hydroxy-2-oxopentanoate  (cytoplasm)
   Genes: HK00_RS22690 or HK00_RS04990

19. 4-hydroxy-2-oxopentanoate aldolase, EC 4.1.3.39
   4-Hydroxy-2-oxopentanoate → Acetaldehyde + Pyruvate  (cytoplasm)
   Genes: HK00_RS04980 or HK00_RS22680

20. Phenylpropanoate Dioxygenase, EC 1.14.12.19
   H+ + NADH + O2 + Phenylpropanoate → cis-3-(3-carboxyethyl)-3,5-cyclohexadiene-1,2-diol + NAD+  (cytoplasm)
   Genes: unknown gene and HK00_RS05010

21. 2,3-dihydroxyphenylpropionate dehydrogenase, EC 1.3.1.87
   cis-3-(3-carboxyethyl)-3,5-cyclohexadiene-1,2-diol + NAD+ → 3-(2,3-Dihydroxyphenyl)propanoate + H+ + NADH  (cytoplasm)
   Genes: HK00_RS05030